One subsystem of iAF692_h2_co2 (desmondlun/MOST), a genome-scale metabolic model of an organism or community that the file does not name: 19 reactions.
The model file names no subsystems; reactions are grouped by the subsystem or pathway that their identifiers have in BiGG, VMH, KEGG or MetaCyc, so a group may be only a fragment of its pathway.

reaction | equation | compartment | EC | gene rule | PMID
5 -methylthioadenosine phosphorylase | 5-Methylthioadenosine + Phosphate => 5-Methylthio-5-deoxy-D-ribose 1-phosphate + Adenine | cytosol | 2.4.2.28 | - | -
ornithine cyclodeaminase | Ornithine => Ammonium + L-Proline | cytosol | 4.3.1.12 | - | -
Ornithine Decarboxylase | H+ + Ornithine => CO2 + Putrescine | cytosol | 4.1.1.17 | - | -
4-aminobutyrate transaminase | 4-Aminobutanoate + 2-Oxoglutarate => L-Glutamate + Succinic semialdehyde | cytosol | 2.6.1.19 | - | -
glutamate 5-kinase | ATP + L-Glutamate => ADP + L-Glutamate 5-phosphate | cytosol | 2.7.2.11 | - | -
glutamate-5-semialdehyde dehydrogenase | L-Glutamate 5-phosphate + H+ + Nicotinamide adenine dinucleotide - reduced => L-Glutamate 5-semialdehyde + Nicotinamide adenine dinucleotide + Phosphate | cytosol | 1.2.1.41 | - | -
N-acetylglutamate synthase | Acetyl-CoA + L-Glutamate => N-Acetyl-L-glutamate + Coenzyme A + H+ | cytosol | 2.3.1.1 | - | -
acetylglutamate kinase | N-Acetyl-L-glutamate + ATP => N-Acetyl-L-glutamyl 5-phosphate + ADP | cytosol | 2.7.2.8 | - | -
N-acetyl-g-glutamyl-phosphate reductase | N-Acetyl-L-glutamate 5-semialdehyde + Nicotinamide adenine dinucleotide phosphate + Phosphate <=> N-Acetyl-L-glutamyl 5-phosphate + H+ + Nicotinamide adenine dinucleotide phosphate - reduced | cytosol | 1.2.1.38 | - | -
acetylornithine transaminase | N2-Acetyl-L-ornithine + 2-Oxoglutarate <=> N-Acetyl-L-glutamate 5-semialdehyde + L-Glutamate | cytosol | 2.6.1.11 | - | -
succinate-semialdehyde dehydrogenase NAD | H2O + Nicotinamide adenine dinucleotide + Succinic semialdehyde => 2 H+ + Nicotinamide adenine dinucleotide - reduced + Succinate | cytosol | 1.2.1.16, 1.2.1.24 | - | -
succinate-semialdehyde dehydrogenase NADP | H2O + Nicotinamide adenine dinucleotide phosphate + Succinic semialdehyde => 2 H+ + Nicotinamide adenine dinucleotide phosphate - reduced + Succinate | cytosol | 1.2.1.16, 1.2.1.79 | - | -
pyrroline-5-carboxylate reductase | 1-Pyrroline-5-carboxylate + 2 H+ + Nicotinamide adenine dinucleotide - reduced => Nicotinamide adenine dinucleotide + L-Proline | cytosol | 1.5.1.2, 1.5.99.8 | - | -
carbamoyl-phosphate synthase glutamine-hydrolysing | 2 ATP + L-Glutamine + H2O + Bicarbonate => 2 ADP + Carbamoyl phosphate + L-Glutamate + 2 H+ + Phosphate | cytosol | 6.3.5.5 | - | -
ornithine carbamoyltransferase | Carbamoyl phosphate + Ornithine <=> L-Citrulline + H+ + Phosphate | cytosol | 2.1.3.3 | - | -
argininosuccinate synthase | L-Aspartate + ATP + L-Citrulline => AMP + N omega - L-Arginino succinate + H+ + Diphosphate | cytosol | 6.3.4.5 | - | -
argininosuccinate lyase | N omega - L-Arginino succinate <=> L-Arginine + Fumarate | cytosol | 4.3.2.1 | - | -
arginine decarboxylase | L-Arginine + H+ => Agmatine + CO2 | cytosol | 4.1.1.19 | - | -
_agmatinase | Agmatine + H2O => Putrescine + Urea | cytosol | 3.5.3.11 | - | -

Subsystem: Arginine and proline metabolism